A KEGG organism pathway
Organism: Chryseobacterium sp. 6424 (Prokaryotes > Bacteria > Bacteroidota > Chryseobacterium)
Projected from a reference pathway through KEGG orthologs, so not all of it need apply to this organism.

Reaction sequence 1 (genes listed for only part of it)
Step 1: Chorismate <=> Isochorismate (R01717, EC 5.4.4.2). Catalysed by isochorismate synthase: CO230_08960.
Step 2: Isochorismate => 2-Succinyl-5-enolpyruvyl-6-hydroxy-3-cyclohexene-1-carboxylate. Isochorismate + 2-Oxoglutarate <=> 2-Succinyl-5-enolpyruvyl-6-hydroxy-3-cyclohexene-1-carboxylate + CO2 (R08165, EC 2.2.1.9). Catalysed by 2-succinyl-5-enolpyruvyl-6-hydroxy-3-cyclohexene-1-carboxylate synthase: menD (CO230_11395).
Step 3: 2-Succinyl-5-enolpyruvyl-6-hydroxy-3-cyclohexene-1-carboxylate => (1R,6R)-6-Hydroxy-2-succinylcyclohexa-2,4-diene-1-carboxylate. Reaction R08166. No gene is listed for this step.
Step 4: (1R,6R)-6-Hydroxy-2-succinylcyclohexa-2,4-diene-1-carboxylate => 2-Succinylbenzoate. Reaction R04031. No gene is listed for this step.
Step 5: 2-Succinylbenzoate => 2-Succinylbenzoyl-CoA. ATP + 2-Succinylbenzoate + CoA <=> AMP + Diphosphate + 2-Succinylbenzoyl-CoA (R04030, EC 6.2.1.26). Catalysed by o-succinylbenzoate---CoA ligase: CO230_01330.
Step 6: 2-Succinylbenzoyl-CoA <=> 1,4-Dihydroxy-2-naphthoyl-CoA. 2-Succinylbenzoyl-CoA <=> 1,4-Dihydroxy-2-naphthoyl-CoA + H2O (R07263, EC 4.1.3.36). Catalysed by naphthoate synthase: CO230_05070.
Step 7: 1,4-Dihydroxy-2-naphthoyl-CoA => 1,4-Dihydroxy-2-naphthoate. 1,4-Dihydroxy-2-naphthoyl-CoA + H2O <=> 1,4-Dihydroxy-2-naphthoate + CoA (R07262, EC 3.1.2.28). Catalysed by 1,4-dihydroxy-2-naphthoyl-CoA hydrolase: CO230_08965.
Step 8: 1,4-Dihydroxy-2-naphthoate + all-trans-Polyprenyl diphosphate => Demethylmenaquinol. all-trans-Polyprenyl diphosphate + 1,4-Dihydroxy-2-naphthoate <=> Demethylmenaquinol + Diphosphate + CO2 (R10757, EC 2.5.1.74). Catalysed by 1,4-dihydroxy-2-naphthoate polyprenyltransferase: menA (CO230_05075).
Step 9: Demethylmenaquinol => Menaquinol. Demethylmenaquinol + S-Adenosyl-L-methionine <=> Menaquinol + S-Adenosyl-L-homocysteine (R09736, EC 2.1.1.163). Catalysed by demethylmenaquinone methyltransferase / 2-methoxy-6-polyprenyl-1,4-benzoquinol methylase: CO230_03380.

Further reactions
2-Methoxy-6-all-trans-polyprenyl-1,4-benzoquinol => 5-Methoxy-2-methyl-3-(all-trans-polyprenyl)benzene-1,4-diol. S-Adenosyl-L-methionine + 2-Methoxy-6-all-trans-polyprenyl-1,4-benzoquinol <=> S-Adenosyl-L-homocysteine + 5-Methoxy-2-methyl-3-(all-trans-polyprenyl)benzene-1,4-diol (R09737, EC 2.1.1.201). Catalysed by demethylmenaquinone methyltransferase / 2-methoxy-6-polyprenyl-1,4-benzoquinol methylase: CO230_03380.
3-(4-Hydroxyphenyl)pyruvate => Homogentisate. 3-(4-Hydroxyphenyl)pyruvate + Oxygen <=> Homogentisate + CO2 (R02521, EC 1.13.11.27). Catalysed by 4-hydroxyphenylpyruvate dioxygenase: hppD (CO230_03045).
2-Polyprenyl-6-methoxy-1,4-benzoquinone + S-Adenosyl-L-methionine <=> 2-Polyprenyl-3-methyl-6-methoxy-1,4-benzoquinone + S-Adenosyl-L-homocysteine (R08774). Catalysed by demethylmenaquinone methyltransferase / 2-methoxy-6-polyprenyl-1,4-benzoquinol methylase: CO230_03380.

Name of this pathway: Ubiquinone and other terpenoid-quinone biosynthesis - Chryseobacterium sp. 6424
KEGG pathway chrz00130
Class: Metabolism > Metabolism of cofactors and vitamins

Ubiquinone (UQ), also called coenzyme Q, and plastoquinone (PQ) are electron carriers in oxidative phosphorylation and photosynthesis, respectively. The quinoid nucleus of ubiquinone is derived from the shikimate pathway; 4-hydroxybenzoate is directly formed from chorismate in bacteria, while it can be formed from either chorismate or tyrosine in yeast. The following biosynthesis of terpenoid moiety involves reactions of prenylation, decarboxylation, and three hydroxylations alternating with three methylations. The order of these reactions are somewhat different between bacteria and yeast. Phylloquinone (vitamin K1), menaquinone (vitamin K2), and tocopherol (vitamin E) are fat-soluble vitamins. Phylloquinone is a compound present in all photosynthetic plants serving as a cofactor for photosystem I-mediated electron transport. Menaquinone is an obligatory component of the electron-transfer pathway in bacteria.
